Phenylalanine, tyrosine and tryptophan biosynthesis in an organism or community that the file does not name
Subsystem of 1208_or_mb1_mdr_rdr_dp_mb2_lib_bz_fix (JorgeAEP/JorgeEspejel_MasterThesis), a genome-scale metabolic model of an organism or community that the file does not name. It holds 5 reactions and 3 genes.
The model file names no subsystems; reactions are grouped by the subsystem or pathway that their identifiers have in BiGG, VMH, KEGG or MetaCyc, so a group may be only a fragment of its pathway.

- Chorismate + Ammonium → Anthranilate + H2O + H+ + Pyruvate in the cytosol. Anthranilate synthase 2 (EC 4.1.3.27), encoded by GJPKOK_00115.
- L-Arogenate → CO2 + H2O + L-Phenylalanine in the cytosol. L-Arogenate hydro-lyase (EC 4.2.1.51, 4.2.1.91), encoded by GJPKOK_00460.
- L-Phenylalanine ⇌ D-phenylalanine in the cytosol. Phenylalanine racemase, no gene assigned.
- 3-(4-Hydroxyphenyl)pyruvate + H+ ⇌ 4-Hydroxyphenylacetaldehyde + CO2 in the cytosol. C4HP, no gene assigned.
- NADP+ + Quinate ⇌ 3-Dehydroquinate + H+ + NADPH in the cytosol. Quinate dehydrogenase  NADP, encoded by GJPKOK_00212.

Genes: GJPKOK_00115, GJPKOK_00460, GJPKOK_00212